# 2-Oxocarboxylic acid metabolism - Bacillus paranthracis
KEGG pathway bpan01210
Organism: Bacillus paranthracis (Prokaryotes > Bacteria > Bacilli > Bacillus)
Genes are placed on KEGG's reference pathway by orthology. The organism may not use every step.
Only part of this genome's gene assignments is listed here.
Class: Pathway map

Valine/isoleucine biosynthesis, pyruvate => valine / 2-oxobutanoate => isoleucine (module M00019, complete in this genome)
Step 1: Pyruvate => (S)-2-Acetolactate. (S)-2-Acetolactate + CO2 <=> 2 Pyruvate (R00226, EC 2.2.1.6). Catalysed by acetolactate synthase I/III small subunit: NLJ82_09230.
Step 2: (S)-2-Acetolactate <=> 3-Hydroxy-3-methyl-2-oxobutanoic acid (R05071, EC 1.1.1.86). Catalysed by ketol-acid reductoisomerase: ilvC (NLJ82_07270), ilvC (NLJ82_09235).
Step 3: 3-Hydroxy-3-methyl-2-oxobutanoic acid => (R)-2,3-Dihydroxy-3-methylbutanoate. (R)-2,3-Dihydroxy-3-methylbutanoate + NADP+ <=> 3-Hydroxy-3-methyl-2-oxobutanoic acid + NADPH + H+ (R04440, EC 1.1.1.86). Catalysed by ketol-acid reductoisomerase: ilvC.
- Alternative to steps 2-3: (S)-2-Acetolactate => (R)-2,3-Dihydroxy-3-methylbutanoate. (R)-2,3-Dihydroxy-3-methylbutanoate + NADP+ <=> (S)-2-Acetolactate + NADPH + H+ (R04439, EC 1.1.1.86). Catalysed by ketol-acid reductoisomerase: ilvC.
Step 4: (R)-2,3-Dihydroxy-3-methylbutanoate => 3-Methyl-2-oxobutanoic acid. (R)-2,3-Dihydroxy-3-methylbutanoate <=> 3-Methyl-2-oxobutanoic acid + H2O (R04441, EC 4.2.1.9). Catalysed by dihydroxy-acid dehydratase: ilvD (NLJ82_09240).
Step 5: 3-Methyl-2-oxobutanoic acid <=> L-Valine. L-Valine + 2-Oxoglutarate <=> 3-Methyl-2-oxobutanoic acid + L-Glutamate (R01214, EC 2.6.1.42). Catalysed by branched-chain amino acid aminotransferase: ilvE (NLJ82_07255), ilvE (NLJ82_09220).
Step 6: New starting compound: 2-Oxobutanoate => (S)-2-Aceto-2-hydroxybutanoate. Pyruvate + 2-Oxobutanoate <=> (S)-2-Aceto-2-hydroxybutanoate + CO2 (R08648, EC 2.2.1.6). Catalysed by acetolactate synthase I/III small subunit: NLJ82_09230.
Step 7: (S)-2-Aceto-2-hydroxybutanoate <=> (R)-3-Hydroxy-3-methyl-2-oxopentanoate (R05069, EC 1.1.1.86). Catalysed by ketol-acid reductoisomerase: ilvC.
Step 8: (R)-3-Hydroxy-3-methyl-2-oxopentanoate => (R)-2,3-Dihydroxy-3-methylpentanoate. (R)-2,3-Dihydroxy-3-methylpentanoate + NADP+ <=> (R)-3-Hydroxy-3-methyl-2-oxopentanoate + NADPH + H+ (R05068, EC 1.1.1.86). Catalysed by ketol-acid reductoisomerase: ilvC.
Step 9: (R)-2,3-Dihydroxy-3-methylpentanoate => (S)-3-Methyl-2-oxopentanoic acid. (R)-2,3-Dihydroxy-3-methylpentanoate <=> (S)-3-Methyl-2-oxopentanoic acid + H2O (R05070, EC 4.2.1.9). Catalysed by dihydroxy-acid dehydratase: ilvD.
Step 10: (S)-3-Methyl-2-oxopentanoic acid <=> L-Isoleucine. L-Isoleucine + 2-Oxoglutarate <=> (S)-3-Methyl-2-oxopentanoic acid + L-Glutamate (R02199, EC 2.6.1.42). Catalysed by branched-chain amino acid aminotransferase: ilvE.

Citrate cycle, first carbon oxidation, oxaloacetate => 2-oxoglutarate (module M00010, complete in this genome)
Step 1: Oxaloacetate + Acetyl-CoA => Citrate. Citrate + CoA <=> Acetyl-CoA + H2O + Oxaloacetate (R00351, EC 2.3.3.1, 2.3.3.5). Catalysed by citrate synthase: mmgD (NLJ82_11310), citZ (NLJ82_22470).
Step 2: Citrate => Isocitrate. Citrate <=> cis-Aconitate + H2O (R01325, EC 4.2.1.3). Catalysed by aconitate hydratase: acnA (NLJ82_17085). Then: Isocitrate <=> cis-Aconitate + H2O (R01900, EC 4.2.1.3). Catalysed by aconitate hydratase: acnA. Alternatively: Citrate <=> Isocitrate (R01324, EC 4.2.1.3). Catalysed by aconitate hydratase: acnA.
Step 3: Isocitrate => 2-Oxoglutarate. Isocitrate + NADP+ <=> Oxalosuccinate + NADPH + H+ (R01899, EC 1.1.1.42). Catalysed by isocitrate dehydrogenase: icd (NLJ82_22465). Then: Oxalosuccinate <=> 2-Oxoglutarate + CO2 (R00268, EC 1.1.1.42). Catalysed by isocitrate dehydrogenase: icd. Alternatively: Isocitrate + NADP+ <=> 2-Oxoglutarate + CO2 + NADPH + H+ (R00267, EC 1.1.1.42). Catalysed by isocitrate dehydrogenase: icd.

Ornithine biosynthesis, glutamate => ornithine (module M00028, complete in this genome)
Step 1: L-Glutamate => N-Acetyl-L-glutamate. Acetyl-CoA + L-Glutamate <=> CoA + N-Acetyl-L-glutamate (R00259, EC 2.3.1.1). Catalysed by glutamate N-acetyltransferase / amino-acid N-acetyltransferase: argJ (NLJ82_20100).
Step 2: N-Acetyl-L-glutamate => N-Acetyl-L-glutamate 5-phosphate. ATP + N-Acetyl-L-glutamate <=> ADP + N-Acetyl-L-glutamate 5-phosphate (R02649, EC 2.7.2.8). Catalysed by acetylglutamate kinase: argB (NLJ82_20095).
Step 3: N-Acetyl-L-glutamate 5-phosphate => N-Acetyl-L-glutamate 5-semialdehyde. N-Acetyl-L-glutamate 5-semialdehyde + Orthophosphate + NADP+ <=> N-Acetyl-L-glutamate 5-phosphate + NADPH + H+ (R03443, EC 1.2.1.38). Catalysed by N-acetyl-gamma-glutamyl-phosphate reductase: argC (NLJ82_20105).
Step 4: N-Acetyl-L-glutamate 5-semialdehyde => N-Acetylornithine. N-Acetylornithine + 2-Oxoglutarate <=> N-Acetyl-L-glutamate 5-semialdehyde + L-Glutamate (R02283, EC 2.6.1.11). Catalysed by acetylornithine/N-succinyldiaminopimelate aminotransferase: NLJ82_14160, NLJ82_20090.
Step 5: N-Acetylornithine => L-Ornithine. N-Acetylornithine + L-Glutamate <=> L-Ornithine + N-Acetyl-L-glutamate (R02282, EC 2.3.1.35). Catalysed by glutamate N-acetyltransferase / amino-acid N-acetyltransferase: argJ.

Leucine biosynthesis, 2-oxoisovalerate => 2-oxoisocaproate (module M00432, complete in this genome)
Step 1: 3-Methyl-2-oxobutanoic acid + Acetyl-CoA => alpha-Isopropylmalate. alpha-Isopropylmalate + CoA <=> Acetyl-CoA + 3-Methyl-2-oxobutanoic acid + H2O (R01213, EC 2.3.3.13). Catalysed by 2-isopropylmalate synthase: leuA (NLJ82_07275).
Step 2: alpha-Isopropylmalate => (2R,3S)-3-Isopropylmalate. alpha-Isopropylmalate <=> 2-Isopropylmaleate + H2O (R03968, EC 4.2.1.33). Catalysed by 3-isopropylmalate/(R)-2-methylmalate dehydratase large subunit: leuC (NLJ82_07285); 3-isopropylmalate/(R)-2-methylmalate dehydratase small subunit: leuD (NLJ82_07290). Then: (2R,3S)-3-Isopropylmalate <=> 2-Isopropylmaleate + H2O (R04001, EC 4.2.1.33). Catalysed by 3-isopropylmalate/(R)-2-methylmalate dehydratase large subunit: leuC; 3-isopropylmalate/(R)-2-methylmalate dehydratase small subunit: leuD.
Step 3: (2R,3S)-3-Isopropylmalate => 4-Methyl-2-oxopentanoate. (2R,3S)-3-Isopropylmalate + NAD+ <=> (2S)-2-Isopropyl-3-oxosuccinate + NADH + H+ (R04426, EC 1.1.1.85). Catalysed by 3-isopropylmalate dehydrogenase: leuB (NLJ82_07280). Then: 4-Methyl-2-oxopentanoate + CO2 <=> (2S)-2-Isopropyl-3-oxosuccinate (R01652). Non-enzymatic.

Isoleucine biosynthesis, pyruvate => 2-oxobutanoate (module M00535, partly present)
Step 1: Pyruvate => (R)-2-Methylmalate. Reaction R07399.
Step 2: (R)-2-Methylmalate => 2-Methylmaleate. (R)-2-Methylmalate <=> 2-Methylmaleate + H2O (R03896, EC 4.2.1.35). Catalysed by 3-isopropylmalate/(R)-2-methylmalate dehydratase large subunit: leuC; 3-isopropylmalate/(R)-2-methylmalate dehydratase small subunit: leuD.
Step 3: 2-Methylmaleate => D-erythro-3-Methylmalate. 2-Methylmaleate + H2O <=> D-erythro-3-Methylmalate (R03898, EC 4.2.1.35). Catalysed by 3-isopropylmalate/(R)-2-methylmalate dehydratase large subunit: leuC; 3-isopropylmalate/(R)-2-methylmalate dehydratase small subunit: leuD.
Step 4: D-erythro-3-Methylmalate => 2-Oxobutanoate. 2-Oxobutanoate + CO2 + NADH + H+ <=> D-erythro-3-Methylmalate + NAD+ (R00994, EC 1.1.1.85). Catalysed by 3-isopropylmalate dehydrogenase: leuB.

Further reactions
- L-Aspartate => 4-Phospho-L-aspartate. ATP + L-Aspartate <=> ADP + 4-Phospho-L-aspartate (R00480, EC 2.7.2.4). Catalysed by aspartate kinase: NLJ82_09060, dapG (NLJ82_18285).
- 4-Phospho-L-aspartate => L-Aspartate 4-semialdehyde. L-Aspartate 4-semialdehyde + Orthophosphate + NADP+ <=> 4-Phospho-L-aspartate + NADPH + H+ (R02291, EC 1.2.1.11). Catalysed by aspartate-semialdehyde dehydrogenase: NLJ82_11705, asd (NLJ82_18290).
- Links 2-Oxoglutarate + L-Phenylalanine and L-Glutamate + Phenylpyruvate. L-Phenylalanine + 2-Oxoglutarate <=> Phenylpyruvate + L-Glutamate (R00694, EC 2.6.1.1). Catalysed by aspartate aminotransferase: aspB (NLJ82_08000).
- Links 2-Oxoglutarate + L-Tyrosine and L-Glutamate + 3-(4-Hydroxyphenyl)pyruvate. L-Tyrosine + 2-Oxoglutarate <=> 3-(4-Hydroxyphenyl)pyruvate + L-Glutamate (R00734, EC 2.6.1.1). Catalysed by aspartate aminotransferase: aspB.
- 2-Oxoglutarate => Succinyl-CoA. 2 Reduced ferredoxin + Succinyl-CoA + CO2 + 2 H+ <=> 2 Oxidized ferredoxin + 2-Oxoglutarate + CoA (R01197, EC 1.2.7.11, 1.2.7.3). Catalysed by 2-oxoglutarate/2-oxoacid ferredoxin oxidoreductase subunit alpha: NLJ82_18160; 2-oxoglutarate/2-oxoacid ferredoxin oxidoreductase subunit beta: NLJ82_18155.
- 2-Oxoglutarate => Succinyl-CoA. 2-Oxoglutarate + CoA + NAD+ <=> Succinyl-CoA + CO2 + NADH + H+ (R08549, EC 1.2.1.105). Catalysed by 2-oxoglutarate dehydrogenase E1 component: odhA (NLJ82_06540); dihydrolipoyl dehydrogenase: lpdA (NLJ82_13035), lpdA (NLJ82_19260), lpdA (NLJ82_20245); 2-oxoglutarate dehydrogenase E2 component (dihydrolipoamide succinyltransferase): odhB (NLJ82_06535).
- 2-Oxoadipate => Glutaryl-CoA. 2-Oxoadipate + CoA + NAD+ <=> Glutaryl-CoA + CO2 + NADH + H+ (R01933, EC 1.2.1.-). Catalysed by dihydrolipoyl dehydrogenase: lpdA; 2-oxoglutarate dehydrogenase E2 component (dihydrolipoamide succinyltransferase): odhB.
- Pyruvate => Acetyl-CoA. Pyruvate + CoA + NAD+ <=> Acetyl-CoA + CO2 + NADH + H+ (R00209, EC 1.2.1.104). Catalysed by pyruvate dehydrogenase E1 component subunit alpha: pdhA (NLJ82_19275); pyruvate dehydrogenase E1 component subunit beta: pdhB (NLJ82_19270); dihydrolipoyl dehydrogenase: lpdA; pyruvate dehydrogenase E2 component (dihydrolipoyllysine-residue acetyltransferase): NLJ82_13040, pdhC (NLJ82_19265).
- Pyruvate => Acetyl-CoA. 2 Reduced ferredoxin + Acetyl-CoA + CO2 + 2 H+ <=> 2 Oxidized ferredoxin + Pyruvate + CoA (R01196, EC 1.2.7.11). Catalysed by 2-oxoglutarate/2-oxoacid ferredoxin oxidoreductase subunit alpha: NLJ82_18160; 2-oxoglutarate/2-oxoacid ferredoxin oxidoreductase subunit beta: NLJ82_18155.
- (S)-2-Acetolactate => (R)-Acetoin. (S)-2-Acetolactate <=> (R)-Acetoin + CO2 (R02948, EC 4.1.1.5). Catalysed by acetolactate decarboxylase: alsD (NLJ82_04690).
- 3-Methyl-2-oxobutanoic acid => 2-Methylpropanoyl-CoA. 3-Methyl-2-oxobutanoic acid + CoA + NAD+ <=> 2-Methylpropanoyl-CoA + CO2 + NADH + H+ (R01210, EC 1.2.1.25). Catalysed by 2-oxoisovalerate dehydrogenase E1 component subunit alpha: bfmBAA (NLJ82_20240); 2-oxoisovalerate dehydrogenase E1 component subunit beta: bfmBAB (NLJ82_20235); dihydrolipoyl dehydrogenase: lpdA; 2-oxoisovalerate dehydrogenase E2 component (dihydrolipoyl transacylase): NLJ82_20230.
- 2-Oxobutanoate <=> (S)-2-Aminobutanoate. (S)-2-Aminobutanoate + 2-Oxoglutarate <=> 2-Oxobutanoate + L-Glutamate (R10991, EC 2.6.1.42). Catalysed by branched-chain amino acid aminotransferase: ilvE.
- (S)-3-Methyl-2-oxopentanoic acid => (S)-2-Methylbutanoyl-CoA. (S)-3-Methyl-2-oxopentanoic acid + CoA + NAD+ <=> (S)-2-Methylbutanoyl-CoA + CO2 + NADH + H+ (R03171, EC 1.2.1.25). Catalysed by 2-oxoisovalerate dehydrogenase E1 component subunit alpha: bfmBAA; 2-oxoisovalerate dehydrogenase E1 component subunit beta: bfmBAB; dihydrolipoyl dehydrogenase: lpdA; 2-oxoisovalerate dehydrogenase E2 component (dihydrolipoyl transacylase): NLJ82_20230.
- Oxaloacetate <=> L-Aspartate. L-Aspartate + 2-Oxoglutarate <=> Oxaloacetate + L-Glutamate (R00355, EC 2.6.1.1). Catalysed by aspartate aminotransferase: aspB.
- alpha-Isopropylmalate => (2R,3S)-3-Isopropylmalate. (2R,3S)-3-Isopropylmalate <=> alpha-Isopropylmalate (R10170, EC 4.2.1.33). Catalysed by 3-isopropylmalate/(R)-2-methylmalate dehydratase large subunit: leuC; 3-isopropylmalate/(R)-2-methylmalate dehydratase small subunit: leuD.
- (2R,3S)-3-Isopropylmalate => 4-Methyl-2-oxopentanoate. (2R,3S)-3-Isopropylmalate + NAD+ <=> 4-Methyl-2-oxopentanoate + CO2 + NADH + H+ (R10052, EC 1.1.1.85). Catalysed by 3-isopropylmalate dehydrogenase: leuB.
- 4-Methyl-2-oxopentanoate <=> L-Leucine. L-Leucine + 2-Oxoglutarate <=> 4-Methyl-2-oxopentanoate + L-Glutamate (R01090, EC 2.6.1.42). Catalysed by branched-chain amino acid aminotransferase: ilvE.
- 4-Methyl-2-oxopentanoate => 3-Methylbutanoyl-CoA. 4-Methyl-2-oxopentanoate + CoA + NAD+ <=> 3-Methylbutanoyl-CoA + CO2 + NADH + H+ (R01651, EC 1.2.1.25). Catalysed by 2-oxoisovalerate dehydrogenase E1 component subunit alpha: bfmBAA; 2-oxoisovalerate dehydrogenase E1 component subunit beta: bfmBAB; dihydrolipoyl dehydrogenase: lpdA; 2-oxoisovalerate dehydrogenase E2 component (dihydrolipoyl transacylase): NLJ82_20230.
- 2-(2'-Methylthio)ethylmalic acid <=> 3-(2'-Methylthio)ethylmalic acid (R08620, EC 4.2.1.170). Catalysed by 3-isopropylmalate/(R)-2-methylmalate dehydratase large subunit: leuC.
- Links 2-Oxo-5-methylthiopentanoic acid and Homomethionine. 2-Oxo-5-methylthiopentanoic acid + L-Amino acid <=> Homomethionine + 2-Oxo acid (R08622, EC 2.6.1.-). Catalysed by branched-chain amino acid aminotransferase: ilvE.
- 2-(3'-Methylthio)propylmalic acid <=> 3-(3'-Methylthio)propylmalic acid (R08624, EC 4.2.1.170). Catalysed by 3-isopropylmalate/(R)-2-methylmalate dehydratase large subunit: leuC.
- Links 2-Oxo-6-methylthiohexanoic acid and Dihomomethionine. 2-Oxo-6-methylthiohexanoic acid + L-Amino acid <=> Dihomomethionine + 2-Oxo acid (R08626, EC 2.6.1.-). Catalysed by branched-chain amino acid aminotransferase: ilvE.
- 2-(4'-Methylthio)butylmalic acid <=> 3-(4'-Methylthio)butylmalic acid (R08628, EC 4.2.1.170). Catalysed by 3-isopropylmalate/(R)-2-methylmalate dehydratase large subunit: leuC.
- 2-(5'-Methylthio)pentylmalic acid <=> 3-(5'-Methylthio)pentylmalic acid (R08634, EC 4.2.1.170). Catalysed by 3-isopropylmalate/(R)-2-methylmalate dehydratase large subunit: leuC.
- 2-(6'-Methylthio)hexylmalic acid <=> 3-(6'-Methylthio)hexylmalic acid (R08641, EC 4.2.1.170). Catalysed by 3-isopropylmalate/(R)-2-methylmalate dehydratase large subunit: leuC.
- 2-(7'-Methylthio)heptylmalic acid <=> 3-(7'-Methylthio)heptylmalic acid (R08645, EC 4.2.1.170). Catalysed by 3-isopropylmalate/(R)-2-methylmalate dehydratase large subunit: leuC.

Modules complete in this genome
- Valine/isoleucine biosynthesis, pyruvate => valine / 2-oxobutanoate => isoleucine (M00019)
- Ornithine biosynthesis, glutamate => ornithine (M00028)
- Citrate cycle, first carbon oxidation, oxaloacetate => 2-oxoglutarate (M00010)
- Citrate cycle, second carbon oxidation, 2-oxoglutarate => oxaloacetate (M00011)
- Leucine biosynthesis, 2-oxoisovalerate => 2-oxoisocaproate (M00432)
- Pyruvate oxidation, pyruvate => acetyl-CoA (M00307)
